Pathway: Fatty acid metabolism - Aeromonas sp. ASNIH5
KEGG pathway aes01212
Organism: Aeromonas sp. ASNIH5 (Prokaryotes > Bacteria > other Gammaproteobacteria > Aeromonas)
Projected from a reference pathway through KEGG orthologs, so not all of it need apply to this organism.
Only part of this genome's gene assignments is listed here.
Class: Pathway map

## Fatty acid biosynthesis, elongation (module M00083, complete in this genome)
1) Acetyl-[acyl-carrier protein] + Malonyl-[acyl-carrier protein] => Acetoacetyl-[acp]. Acetyl-[acyl-carrier protein] + Malonyl-[acyl-carrier protein] <=> Acetoacetyl-[acp] + CO2 + Acyl-carrier protein (R04355, EC 2.3.1.179, 2.3.1.41). Catalysed by 3-oxoacyl-[acyl-carrier-protein] synthase I: C2U30_04435; 3-oxoacyl-[acyl-carrier-protein] synthase II: C2U30_02940.
2) Acetoacetyl-[acp] => (3R)-3-Hydroxybutanoyl-[acyl-carrier protein]. (3R)-3-Hydroxybutanoyl-[acyl-carrier protein] + NADP+ <=> Acetoacetyl-[acp] + NADPH + H+ (R04533, EC 1.1.1.100). Catalysed by 3-oxoacyl-[acyl-carrier protein] reductase: fabG (C2U30_02950), fabG (C2U30_03790).
3) (3R)-3-Hydroxybutanoyl-[acyl-carrier protein] => But-2-enoyl-[acyl-carrier protein]. (3R)-3-Hydroxybutanoyl-[acyl-carrier protein] <=> But-2-enoyl-[acyl-carrier protein] + H2O (R04428, EC 4.2.1.59). Catalysed by 3-hydroxyacyl-[acyl-carrier protein] dehydratase / trans-2-decenoyl-[acyl-carrier protein] isomerase: C2U30_02630; 3-hydroxyacyl-[acyl-carrier-protein] dehydratase: fabZ (C2U30_20550).
4) But-2-enoyl-[acyl-carrier protein] => Butyryl-[acp]. Butyryl-[acp] + NAD+ <=> But-2-enoyl-[acyl-carrier protein] + NADH + H+ (R04429, EC 1.3.1.9). Catalysed by enoyl-[acyl-carrier protein] reductase / trans-2-enoyl-CoA reductase (NAD+): C2U30_05340, C2U30_13715.
5) Butyryl-[acp] + Malonyl-[acyl-carrier protein] => 3-Oxohexanoyl-[acp]. Butyryl-[acp] + Malonyl-[acyl-carrier protein] <=> 3-Oxohexanoyl-[acp] + CO2 + Acyl-carrier protein (R04952, EC 2.3.1.179, 2.3.1.41). Catalysed by 3-oxoacyl-[acyl-carrier-protein] synthase I: C2U30_04435; 3-oxoacyl-[acyl-carrier-protein] synthase II: C2U30_02940.
6) 3-Oxohexanoyl-[acp] => (3R)-3-Hydroxyhexanoyl-[acyl-carrier protein]. (3R)-3-Hydroxyhexanoyl-[acyl-carrier protein] + NADP+ <=> 3-Oxohexanoyl-[acp] + NADPH + H+ (R04953, EC 1.1.1.100). Catalysed by 3-oxoacyl-[acyl-carrier protein] reductase: fabG.
7) (3R)-3-Hydroxyhexanoyl-[acyl-carrier protein] => trans-Hex-2-enoyl-[acp]. (3R)-3-Hydroxyhexanoyl-[acyl-carrier protein] <=> trans-Hex-2-enoyl-[acp] + H2O (R04954, EC 4.2.1.59). Catalysed by 3-hydroxyacyl-[acyl-carrier protein] dehydratase / trans-2-decenoyl-[acyl-carrier protein] isomerase: C2U30_02630; 3-hydroxyacyl-[acyl-carrier-protein] dehydratase: fabZ.
8) trans-Hex-2-enoyl-[acp] => Hexanoyl-[acp]. Hexanoyl-[acp] + NAD+ <=> trans-Hex-2-enoyl-[acp] + NADH + H+ (R04955, EC 1.3.1.9). Catalysed by enoyl-[acyl-carrier protein] reductase / trans-2-enoyl-CoA reductase (NAD+): C2U30_05340, C2U30_13715.
9) Hexanoyl-[acp] + Malonyl-[acyl-carrier protein] => 3-Oxooctanoyl-[acp]. Hexanoyl-[acp] + Malonyl-[acyl-carrier protein] <=> 3-Oxooctanoyl-[acp] + CO2 + Acyl-carrier protein (R04957, EC 2.3.1.179, 2.3.1.41). Catalysed by 3-oxoacyl-[acyl-carrier-protein] synthase I: C2U30_04435; 3-oxoacyl-[acyl-carrier-protein] synthase II: C2U30_02940.
10) 3-Oxooctanoyl-[acp] => (3R)-3-Hydroxyoctanoyl-[acyl-carrier protein]. (3R)-3-Hydroxyoctanoyl-[acyl-carrier protein] + NADP+ <=> 3-Oxooctanoyl-[acp] + NADPH + H+ (R04536, EC 1.1.1.100). Catalysed by 3-oxoacyl-[acyl-carrier protein] reductase: fabG.
11) (3R)-3-Hydroxyoctanoyl-[acyl-carrier protein] => trans-Oct-2-enoyl-[acp]. (3R)-3-Hydroxyoctanoyl-[acyl-carrier protein] <=> trans-Oct-2-enoyl-[acp] + H2O (R04537, EC 4.2.1.59). Catalysed by 3-hydroxyacyl-[acyl-carrier protein] dehydratase / trans-2-decenoyl-[acyl-carrier protein] isomerase: C2U30_02630; 3-hydroxyacyl-[acyl-carrier-protein] dehydratase: fabZ.
12) trans-Oct-2-enoyl-[acp] => Octanoyl-[acp]. Octanoyl-[acp] + NAD+ <=> trans-Oct-2-enoyl-[acp] + NADH + H+ (R04958, EC 1.3.1.9). Catalysed by enoyl-[acyl-carrier protein] reductase / trans-2-enoyl-CoA reductase (NAD+): C2U30_05340, C2U30_13715.
13) Octanoyl-[acp] + Malonyl-[acyl-carrier protein] => 3-Oxodecanoyl-[acp]. Octanoyl-[acp] + Malonyl-[acyl-carrier protein] <=> 3-Oxodecanoyl-[acp] + CO2 + Acyl-carrier protein (R04960, EC 2.3.1.179, 2.3.1.41). Catalysed by 3-oxoacyl-[acyl-carrier-protein] synthase I: C2U30_04435; 3-oxoacyl-[acyl-carrier-protein] synthase II: C2U30_02940.
14) 3-Oxodecanoyl-[acp] => (3R)-3-Hydroxydecanoyl-[acyl-carrier protein]. (3R)-3-Hydroxydecanoyl-[acyl-carrier protein] + NADP+ <=> 3-Oxodecanoyl-[acp] + NADPH (R04534, EC 1.1.1.100). Catalysed by 3-oxoacyl-[acyl-carrier protein] reductase: fabG.
15) (3R)-3-Hydroxydecanoyl-[acyl-carrier protein] => trans-Dec-2-enoyl-[acp]. (3R)-3-Hydroxydecanoyl-[acyl-carrier protein] <=> trans-Dec-2-enoyl-[acp] + H2O (R04535, EC 4.2.1.59). Catalysed by 3-hydroxyacyl-[acyl-carrier protein] dehydratase / trans-2-decenoyl-[acyl-carrier protein] isomerase: C2U30_02630; 3-hydroxyacyl-[acyl-carrier-protein] dehydratase: fabZ.
16) trans-Dec-2-enoyl-[acp] => Decanoyl-[acp]. Decanoyl-[acp] + NAD+ <=> trans-Dec-2-enoyl-[acp] + NADH + H+ (R04961, EC 1.3.1.9). Catalysed by enoyl-[acyl-carrier protein] reductase / trans-2-enoyl-CoA reductase (NAD+): C2U30_05340, C2U30_13715.
17) Decanoyl-[acp] + Malonyl-[acyl-carrier protein] => 3-Oxododecanoyl-[acp]. Decanoyl-[acp] + Malonyl-[acyl-carrier protein] <=> 3-Oxododecanoyl-[acp] + CO2 + Acyl-carrier protein (R04963, EC 2.3.1.179, 2.3.1.41). Catalysed by 3-oxoacyl-[acyl-carrier-protein] synthase I: C2U30_04435; 3-oxoacyl-[acyl-carrier-protein] synthase II: C2U30_02940.
18) 3-Oxododecanoyl-[acp] => (3R)-3-Hydroxydodecanoyl-[acyl-carrier protein]. (3R)-3-Hydroxydodecanoyl-[acyl-carrier protein] + NADP+ <=> 3-Oxododecanoyl-[acp] + NADPH + H+ (R04964, EC 1.1.1.100). Catalysed by 3-oxoacyl-[acyl-carrier protein] reductase: fabG.
19) (3R)-3-Hydroxydodecanoyl-[acyl-carrier protein] => trans-Dodec-2-enoyl-[acp]. (3R)-3-Hydroxydodecanoyl-[acyl-carrier protein] <=> trans-Dodec-2-enoyl-[acp] + H2O (R04965, EC 4.2.1.59). Catalysed by 3-hydroxyacyl-[acyl-carrier protein] dehydratase / trans-2-decenoyl-[acyl-carrier protein] isomerase: C2U30_02630; 3-hydroxyacyl-[acyl-carrier-protein] dehydratase: fabZ.
20) trans-Dodec-2-enoyl-[acp] => Dodecanoyl-[acyl-carrier protein]. Dodecanoyl-[acyl-carrier protein] + NAD+ <=> trans-Dodec-2-enoyl-[acp] + NADH + H+ (R04724, EC 1.3.1.9). Catalysed by enoyl-[acyl-carrier protein] reductase / trans-2-enoyl-CoA reductase (NAD+): C2U30_05340, C2U30_13715.
21) Dodecanoyl-[acyl-carrier protein] + Malonyl-[acyl-carrier protein] => 3-Oxotetradecanoyl-[acp]. Dodecanoyl-[acyl-carrier protein] + Malonyl-[acyl-carrier protein] <=> 3-Oxotetradecanoyl-[acp] + CO2 + Acyl-carrier protein (R04726, EC 2.3.1.179, 2.3.1.41). Catalysed by 3-oxoacyl-[acyl-carrier-protein] synthase I: C2U30_04435; 3-oxoacyl-[acyl-carrier-protein] synthase II: C2U30_02940.
22) 3-Oxotetradecanoyl-[acp] => (3R)-3-Hydroxytetradecanoyl-[acyl-carrier protein]. (3R)-3-Hydroxytetradecanoyl-[acyl-carrier protein] + NADP+ <=> 3-Oxotetradecanoyl-[acp] + NADPH + H+ (R04566, EC 1.1.1.100). Catalysed by 3-oxoacyl-[acyl-carrier protein] reductase: fabG.
23) (3R)-3-Hydroxytetradecanoyl-[acyl-carrier protein] => trans-Tetradec-2-enoyl-[acp]. (3R)-3-Hydroxytetradecanoyl-[acyl-carrier protein] <=> trans-Tetradec-2-enoyl-[acp] + H2O (R04568, EC 4.2.1.59). Catalysed by 3-hydroxyacyl-[acyl-carrier protein] dehydratase / trans-2-decenoyl-[acyl-carrier protein] isomerase: C2U30_02630; 3-hydroxyacyl-[acyl-carrier-protein] dehydratase: fabZ.
24) trans-Tetradec-2-enoyl-[acp] => Tetradecanoyl-[acp]. Tetradecanoyl-[acp] + NAD+ <=> trans-Tetradec-2-enoyl-[acp] + NADH + H+ (R04966, EC 1.3.1.9). Catalysed by enoyl-[acyl-carrier protein] reductase / trans-2-enoyl-CoA reductase (NAD+): C2U30_05340, C2U30_13715.
25) Tetradecanoyl-[acp] + Malonyl-[acyl-carrier protein] => 3-Oxohexadecanoyl-[acp]. Tetradecanoyl-[acp] + Malonyl-[acyl-carrier protein] <=> 3-Oxohexadecanoyl-[acp] + CO2 + Acyl-carrier protein (R04968, EC 2.3.1.179, 2.3.1.41). Catalysed by 3-oxoacyl-[acyl-carrier-protein] synthase I: C2U30_04435; 3-oxoacyl-[acyl-carrier-protein] synthase II: C2U30_02940.
26) 3-Oxohexadecanoyl-[acp] => (3R)-3-Hydroxypalmitoyl-[acyl-carrier protein]. (3R)-3-Hydroxypalmitoyl-[acyl-carrier protein] + NADP+ <=> 3-Oxohexadecanoyl-[acp] + NADPH + H+ (R04543, EC 1.1.1.100). Catalysed by 3-oxoacyl-[acyl-carrier protein] reductase: fabG.
27) (3R)-3-Hydroxypalmitoyl-[acyl-carrier protein] => trans-Hexadec-2-enoyl-[acp]. (3R)-3-Hydroxypalmitoyl-[acyl-carrier protein] <=> trans-Hexadec-2-enoyl-[acp] + H2O (R04544, EC 4.2.1.59). Catalysed by 3-hydroxyacyl-[acyl-carrier protein] dehydratase / trans-2-decenoyl-[acyl-carrier protein] isomerase: C2U30_02630; 3-hydroxyacyl-[acyl-carrier-protein] dehydratase: fabZ.
28) trans-Hexadec-2-enoyl-[acp] => Hexadecanoyl-[acp]. Hexadecanoyl-[acp] + NAD+ <=> trans-Hexadec-2-enoyl-[acp] + NADH + H+ (R04969, EC 1.3.1.9). Catalysed by enoyl-[acyl-carrier protein] reductase / trans-2-enoyl-CoA reductase (NAD+): C2U30_05340, C2U30_13715.

## beta-Oxidation (module M00087, complete in this genome)
1) Palmitoyl-CoA => trans-Hexadec-2-enoyl-CoA. Palmitoyl-CoA + FAD <=> trans-Hexadec-2-enoyl-CoA + FADH2 (R01279, EC 1.3.3.6). Catalysed by acyl-CoA oxidase: C2U30_04925.
2) trans-Hexadec-2-enoyl-CoA <=> (S)-3-Hydroxyhexadecanoyl-CoA. (S)-3-Hydroxyhexadecanoyl-CoA <=> trans-Hexadec-2-enoyl-CoA + H2O (R04738, EC 4.2.1.17). Catalysed by 3-hydroxyacyl-CoA dehydrogenase / enoyl-CoA hydratase / 3-hydroxybutyryl-CoA epimerase: fadJ (C2U30_03325); 3-hydroxyacyl-CoA dehydrogenase / enoyl-CoA hydratase / 3-hydroxybutyryl-CoA epimerase / enoyl-CoA isomerase: fadB (C2U30_15005).
3) (S)-3-Hydroxyhexadecanoyl-CoA <=> 3-Oxopalmitoyl-CoA. (S)-3-Hydroxyhexadecanoyl-CoA + NAD+ <=> 3-Oxopalmitoyl-CoA + NADH + H+ (R04737, EC 1.1.1.35). Catalysed by 3-hydroxyacyl-CoA dehydrogenase / enoyl-CoA hydratase / 3-hydroxybutyryl-CoA epimerase: fadJ; 3-hydroxyacyl-CoA dehydrogenase / enoyl-CoA hydratase / 3-hydroxybutyryl-CoA epimerase / enoyl-CoA isomerase: fadB.
4) 3-Oxopalmitoyl-CoA <=> Tetradecanoyl-CoA + Acetyl-CoA. Tetradecanoyl-CoA + Acetyl-CoA <=> CoA + 3-Oxopalmitoyl-CoA (R03991, EC 2.3.1.16). Catalysed by acetyl-CoA acyltransferase: C2U30_15000.
5) Tetradecanoyl-CoA => trans-Tetradec-2-enoyl-CoA. Tetradecanoyl-CoA + FAD <=> trans-Tetradec-2-enoyl-CoA + FADH2 (R03990, EC 1.3.3.6). Catalysed by acyl-CoA oxidase: C2U30_04925.
6) trans-Tetradec-2-enoyl-CoA <=> (S)-3-Hydroxytetradecanoyl-CoA. (S)-3-Hydroxytetradecanoyl-CoA <=> trans-Tetradec-2-enoyl-CoA + H2O (R04740, EC 4.2.1.17). Catalysed by 3-hydroxyacyl-CoA dehydrogenase / enoyl-CoA hydratase / 3-hydroxybutyryl-CoA epimerase: fadJ; 3-hydroxyacyl-CoA dehydrogenase / enoyl-CoA hydratase / 3-hydroxybutyryl-CoA epimerase / enoyl-CoA isomerase: fadB.
7) (S)-3-Hydroxytetradecanoyl-CoA <=> 3-Oxotetradecanoyl-CoA. (S)-3-Hydroxytetradecanoyl-CoA + NAD+ <=> 3-Oxotetradecanoyl-CoA + NADH (R04739, EC 1.1.1.35). Catalysed by 3-hydroxyacyl-CoA dehydrogenase / enoyl-CoA hydratase / 3-hydroxybutyryl-CoA epimerase: fadJ; 3-hydroxyacyl-CoA dehydrogenase / enoyl-CoA hydratase / 3-hydroxybutyryl-CoA epimerase / enoyl-CoA isomerase: fadB.
8) 3-Oxotetradecanoyl-CoA <=> Lauroyl-CoA + Acetyl-CoA. Lauroyl-CoA + Acetyl-CoA <=> CoA + 3-Oxotetradecanoyl-CoA (R03858, EC 2.3.1.16). Catalysed by acetyl-CoA acyltransferase: C2U30_15000.
9) Lauroyl-CoA => 2-trans-Dodecenoyl-CoA. Lauroyl-CoA + FAD <=> 2-trans-Dodecenoyl-CoA + FADH2 (R03857, EC 1.3.3.6). Catalysed by acyl-CoA oxidase: C2U30_04925.
10) 2-trans-Dodecenoyl-CoA <=> (S)-3-Hydroxydodecanoyl-CoA. (S)-3-Hydroxydodecanoyl-CoA <=> 2-trans-Dodecenoyl-CoA + H2O (R04170, EC 4.2.1.17). Catalysed by 3-hydroxyacyl-CoA dehydrogenase / enoyl-CoA hydratase / 3-hydroxybutyryl-CoA epimerase: fadJ; 3-hydroxyacyl-CoA dehydrogenase / enoyl-CoA hydratase / 3-hydroxybutyryl-CoA epimerase / enoyl-CoA isomerase: fadB.
11) (S)-3-Hydroxydodecanoyl-CoA <=> 3-Oxododecanoyl-CoA. (S)-3-Hydroxydodecanoyl-CoA + NAD+ <=> 3-Oxododecanoyl-CoA + NADH + H+ (R04741, EC 1.1.1.35). Catalysed by 3-hydroxyacyl-CoA dehydrogenase / enoyl-CoA hydratase / 3-hydroxybutyryl-CoA epimerase: fadJ; 3-hydroxyacyl-CoA dehydrogenase / enoyl-CoA hydratase / 3-hydroxybutyryl-CoA epimerase / enoyl-CoA isomerase: fadB.
12) 3-Oxododecanoyl-CoA <=> Decanoyl-CoA + Acetyl-CoA. Decanoyl-CoA + Acetyl-CoA <=> CoA + 3-Oxododecanoyl-CoA (R04742, EC 2.3.1.16). Catalysed by acetyl-CoA acyltransferase: C2U30_15000.
13) Decanoyl-CoA => trans-Dec-2-enoyl-CoA. Decanoyl-CoA + FAD <=> trans-Dec-2-enoyl-CoA + FADH2 (R04754, EC 1.3.3.6). Catalysed by acyl-CoA oxidase: C2U30_04925.
14) trans-Dec-2-enoyl-CoA <=> (S)-Hydroxydecanoyl-CoA. (S)-Hydroxydecanoyl-CoA <=> trans-Dec-2-enoyl-CoA + H2O (R04744, EC 4.2.1.17). Catalysed by 3-hydroxyacyl-CoA dehydrogenase / enoyl-CoA hydratase / 3-hydroxybutyryl-CoA epimerase: fadJ; 3-hydroxyacyl-CoA dehydrogenase / enoyl-CoA hydratase / 3-hydroxybutyryl-CoA epimerase / enoyl-CoA isomerase: fadB.
15) (S)-Hydroxydecanoyl-CoA <=> 3-Oxodecanoyl-CoA. Reaction R04743.
16) 3-Oxodecanoyl-CoA <=> Octanoyl-CoA + Acetyl-CoA. Octanoyl-CoA + Acetyl-CoA <=> CoA + 3-Oxodecanoyl-CoA (R03778, EC 2.3.1.16). Catalysed by acetyl-CoA acyltransferase: C2U30_15000.
17) Octanoyl-CoA => trans-Oct-2-enoyl-CoA. Octanoyl-CoA + FAD <=> trans-Oct-2-enoyl-CoA + FADH2 (R03777, EC 1.3.3.6). Catalysed by acyl-CoA oxidase: C2U30_04925.
18) trans-Oct-2-enoyl-CoA <=> (S)-3-Hydroxyoctanoyl-CoA. (S)-3-Hydroxyoctanoyl-CoA <=> trans-Oct-2-enoyl-CoA + H2O (R04746, EC 4.2.1.17). Catalysed by 3-hydroxyacyl-CoA dehydrogenase / enoyl-CoA hydratase / 3-hydroxybutyryl-CoA epimerase: fadJ; 3-hydroxyacyl-CoA dehydrogenase / enoyl-CoA hydratase / 3-hydroxybutyryl-CoA epimerase / enoyl-CoA isomerase: fadB.
19) (S)-3-Hydroxyoctanoyl-CoA <=> 3-Oxooctanoyl-CoA. (S)-3-Hydroxyoctanoyl-CoA + NAD+ <=> 3-Oxooctanoyl-CoA + NADH + H+ (R04745, EC 1.1.1.35). Catalysed by 3-hydroxyacyl-CoA dehydrogenase / enoyl-CoA hydratase / 3-hydroxybutyryl-CoA epimerase: fadJ; 3-hydroxyacyl-CoA dehydrogenase / enoyl-CoA hydratase / 3-hydroxybutyryl-CoA epimerase / enoyl-CoA isomerase: fadB.
20) 3-Oxooctanoyl-CoA <=> Hexanoyl-CoA + Acetyl-CoA. Hexanoyl-CoA + Acetyl-CoA <=> CoA + 3-Oxooctanoyl-CoA (R04747, EC 2.3.1.16). Catalysed by acetyl-CoA acyltransferase: C2U30_15000.
21) Hexanoyl-CoA => trans-Hex-2-enoyl-CoA. Hexanoyl-CoA + FAD <=> trans-Hex-2-enoyl-CoA + FADH2 (R04751, EC 1.3.3.6). Catalysed by acyl-CoA oxidase: C2U30_04925.
22) trans-Hex-2-enoyl-CoA <=> (S)-Hydroxyhexanoyl-CoA. (S)-Hydroxyhexanoyl-CoA <=> trans-Hex-2-enoyl-CoA + H2O (R04749, EC 4.2.1.17). Catalysed by 3-hydroxyacyl-CoA dehydrogenase / enoyl-CoA hydratase / 3-hydroxybutyryl-CoA epimerase: fadJ; 3-hydroxyacyl-CoA dehydrogenase / enoyl-CoA hydratase / 3-hydroxybutyryl-CoA epimerase / enoyl-CoA isomerase: fadB.
23) (S)-Hydroxyhexanoyl-CoA <=> 3-Oxohexanoyl-CoA. (S)-Hydroxyhexanoyl-CoA + NAD+ <=> 3-Oxohexanoyl-CoA + NADH + H+ (R04748, EC 1.1.1.35). Catalysed by 3-hydroxyacyl-CoA dehydrogenase / enoyl-CoA hydratase / 3-hydroxybutyryl-CoA epimerase: fadJ; 3-hydroxyacyl-CoA dehydrogenase / enoyl-CoA hydratase / 3-hydroxybutyryl-CoA epimerase / enoyl-CoA isomerase: fadB.
24) 3-Oxohexanoyl-CoA <=> Butanoyl-CoA + Acetyl-CoA. Acetyl-CoA + Butanoyl-CoA <=> CoA + 3-Oxohexanoyl-CoA (R01177, EC 2.3.1.16, 2.3.1.9). Catalysed by acetyl-CoA C-acetyltransferase: C2U30_03390, C2U30_14280; acetyl-CoA acyltransferase: C2U30_15000.
25) Butanoyl-CoA <=> Crotonoyl-CoA. Butanoyl-CoA + FAD <=> FADH2 + Crotonoyl-CoA (R01175, EC 1.3.3.6). Catalysed by acyl-CoA oxidase: C2U30_04925.
26) Crotonoyl-CoA <=> (S)-3-Hydroxybutanoyl-CoA. (S)-3-Hydroxybutanoyl-CoA <=> Crotonoyl-CoA + H2O (R03026, EC 4.2.1.17). Catalysed by 3-hydroxyacyl-CoA dehydrogenase / enoyl-CoA hydratase / 3-hydroxybutyryl-CoA epimerase: fadJ; 3-hydroxyacyl-CoA dehydrogenase / enoyl-CoA hydratase / 3-hydroxybutyryl-CoA epimerase / enoyl-CoA isomerase: fadB.
27) (S)-3-Hydroxybutanoyl-CoA <=> Acetoacetyl-CoA. (S)-3-Hydroxybutanoyl-CoA + NAD+ <=> Acetoacetyl-CoA + NADH + H+ (R01975, EC 1.1.1.35). Catalysed by 3-hydroxyacyl-CoA dehydrogenase / enoyl-CoA hydratase / 3-hydroxybutyryl-CoA epimerase: fadJ; 3-hydroxyacyl-CoA dehydrogenase / enoyl-CoA hydratase / 3-hydroxybutyryl-CoA epimerase / enoyl-CoA isomerase: fadB.
28) Acetoacetyl-CoA <=> Acetyl-CoA. 2 Acetyl-CoA <=> CoA + Acetoacetyl-CoA (R00238, EC 2.3.1.16, 2.3.1.9). Catalysed by acetyl-CoA C-acetyltransferase: C2U30_03390, C2U30_14280; acetyl-CoA acyltransferase: C2U30_15000.

## Fatty acid biosynthesis, initiation (module M00082, complete in this genome)
1) Acetyl-CoA => Malonyl-CoA. ATP + Acetyl-CoA + HCO3- <=> ADP + Orthophosphate + Malonyl-CoA (R00742, EC 6.4.1.2). Catalysed by acetyl-CoA carboxylase, biotin carboxylase subunit: accC (C2U30_08625); acetyl-CoA carboxylase carboxyl transferase subunit alpha: C2U30_20575; acetyl-CoA carboxylase carboxyl transferase subunit beta: C2U30_00780; acetyl-CoA carboxylase biotin carboxyl carrier protein: C2U30_08620.
2) Malonyl-CoA => Malonyl-[acyl-carrier protein]. Malonyl-CoA + Acyl-carrier protein <=> CoA + Malonyl-[acyl-carrier protein] (R01626, EC 2.3.1.39). Catalysed by [acyl-carrier-protein] S-malonyltransferase: fabD (C2U30_02955).
3) From the substrate of step 1: Acetyl-CoA => Acetyl-[acyl-carrier protein]. Reaction R01624.
4) Acetyl-[acyl-carrier protein] + Malonyl-[acyl-carrier protein] => Acetoacetyl-[acp]. Reaction R04355 (C2U30_04435, C2U30_02940), as in step 1 of module M00083.
Alternative to steps 3-4: Acetyl-CoA + Malonyl-[acyl-carrier protein] => Acetoacetyl-[acp]. Acetyl-CoA + Malonyl-[acyl-carrier protein] <=> Acetoacetyl-[acp] + CoA + CO2 (R10707, EC 2.3.1.180). Catalysed by 3-oxoacyl-[acyl-carrier-protein] synthase III: C2U30_02960, C2U30_19885.

## Further reactions
(6Z,9Z,12Z,15Z,18Z,21Z)-Tetracosahexaenoyl-CoA => (2E,6Z,9Z,12Z,15Z,18Z,21Z)-Tetracosaheptaenoyl-CoA. (6Z,9Z,12Z,15Z,18Z,21Z)-Tetracosahexaenoyl-CoA + Oxygen <=> (2E,6Z,9Z,12Z,15Z,18Z,21Z)-Tetracosaheptaenoyl-CoA + Hydrogen peroxide (R07934, EC 1.3.3.6). Catalysed by acyl-CoA oxidase: C2U30_04925.
(6Z,9Z,12Z,15Z,18Z)-Tetracosapentaenoyl-CoA => (2E,6Z,9Z,12Z,15Z,18Z)-Tetracosahexaenoyl-CoA. (6Z,9Z,12Z,15Z,18Z)-Tetracosapentaenoyl-CoA + Oxygen <=> (2E,6Z,9Z,12Z,15Z,18Z)-Tetracosahexaenoyl-CoA + Hydrogen peroxide (R07950, EC 1.3.3.6). Catalysed by acyl-CoA oxidase: C2U30_04925.
Hexadecanoic acid => Palmitoyl-CoA. ATP + Hexadecanoic acid + CoA <=> AMP + Palmitoyl-CoA + Diphosphate (R01280, EC 6.2.1.3). Catalysed by long-chain-fatty-acid---CoA ligase: C2U30_03165, C2U30_04590, C2U30_18570.
Hexadecanoyl-[acp] => 3-Oxostearoyl-[acp]. Hexadecanoyl-[acp] + Malonyl-[acyl-carrier protein] <=> 3-Oxostearoyl-[acp] + Acyl-carrier protein + CO2 (R07762, EC 2.3.1.179, 2.3.1.41). Catalysed by 3-oxoacyl-[acyl-carrier-protein] synthase I: C2U30_04435; 3-oxoacyl-[acyl-carrier-protein] synthase II: C2U30_02940.
3-Oxostearoyl-[acp] => (3R)-3-Hydroxyoctadecanoyl-[acyl-carrier protein]. 3-Oxostearoyl-[acp] + NADPH + H+ <=> (3R)-3-Hydroxyoctadecanoyl-[acyl-carrier protein] + NADP+ (R07763, EC 1.1.1.100). Catalysed by 3-oxoacyl-[acyl-carrier protein] reductase: fabG.
(3R)-3-Hydroxyoctadecanoyl-[acyl-carrier protein] => (2E)-Octadecenoyl-[acp]. (3R)-3-Hydroxyoctadecanoyl-[acyl-carrier protein] <=> (2E)-Octadecenoyl-[acp] + H2O (R07764, EC 2.3.1.-, 4.2.1.-). Catalysed by 3-hydroxyacyl-[acyl-carrier-protein] dehydratase: fabZ.

## Modules complete in this genome
beta-Oxidation, acyl-CoA synthesis (M00086)
Fatty acid biosynthesis, initiation (M00082)
Fatty acid biosynthesis, elongation (M00083)
beta-Oxidation (M00087)
